SRR9275274.asm1 (Gibbons-Lab/2021_microbiome_course_data): Transport, extracellular
Organism: an organism or community that the file does not name
37 reactions and 30 genes.
The model file names no subsystems; reactions are grouped by the subsystem or pathway that their identifiers have in BiGG, VMH, KEGG or MetaCyc, so a group may be only a fragment of its pathway.

- Acetaldehyde [extracellular space] <-> Acetaldehyde [cytosol]. Acetaldehyde reversible transport, spontaneous (no gene).
- N-Acetyl-L-glutamate [cytosol] <-> N-Acetyl-L-glutamate [extracellular space]. Transport of N-Acetyl-L-Glutamate, Diffusion, no gene assigned.
- L-Alanine [extracellular space] + H+ [extracellular space] -> L-Alanine [cytosol] + H+ [cytosol]. L alanine reversible transport via proton symport, encoded by k141_89_222.
- L-Alanine [extracellular space] + Sodium [extracellular space] -> L-Alanine [cytosol] + Sodium [cytosol]. Alanine-Sodium symporter, encoded by k141_19_20 or k141_46_60 or k141_49_51 or k141_89_222.
- L-Arginine [extracellular space] + H+ [extracellular space] -> L-Arginine [cytosol] + H+ [cytosol]. L arganine reversible transport via proton symport, encoded by k141_46_60.
- L-Arginine [extracellular space] <-> L-Arginine [cytosol]. ARGtiDF, encoded by k141_46_60.
- L-Asparagine [extracellular space] + Sodium [extracellular space] -> L-Asparagine [cytosol] + Sodium [cytosol]. L-asparagine transport in via sodium symport, encoded by k141_19_20.
- Benzoate [extracellular space] <-> Benzoate [cytosol]. Benzoate transport (diffusion), spontaneous (no gene).
- ATP [cytosol] + 2 Calcium [cytosol] + H2O [cytosol] -> ADP [cytosol] + 2 Calcium [extracellular space] + H+ [extracellular space] + Phosphate [cytosol]. CAATPS, encoded by k141_99_118.
- CO2 [extracellular space] <-> CO2 [cytosol]. CO2 transporter via diffusion, encoded by k141_30_104 (can also be spontaneous).
- ATP [cytosol] + Deoxyribose [extracellular space] + H2O [cytosol] -> ADP [cytosol] + Deoxyribose [cytosol] + H+ [cytosol] + Phosphate [cytosol]. Deoxyribose transport via ABC system, encoded by k141_30_207 and k141_55_2.
- Fe2+ [extracellular space] -> Fe2+ [cytosol]. Iron  II  transport, encoded by k141_19_141 or k141_35_50 or k141_89_217 or k141_90_58.
- Glycolaldehyde [extracellular space] <-> Glycolaldehyde [cytosol]. Glycoaldehydye reversible transport, no gene assigned.
- D-Glucose [extracellular space] + H+ [extracellular space] -> D-Glucose [cytosol] + H+ [cytosol]. D-glucose transport in via proton symport, encoded by k141_38_55 or k141_89_20.
- Glycerol [cytosol] <-> Glycerol [extracellular space]. Glycerol transport via channel, encoded by k141_30_104.
- Glycine [extracellular space] + H+ [extracellular space] -> Glycine [cytosol] + H+ [cytosol]. Glycine reversible transport via proton symport, encoded by k141_89_222.
- Glycine [extracellular space] + Sodium [extracellular space] -> Glycine [cytosol] + Sodium [cytosol]. Glycine transport via sodium symport, encoded by k141_19_20 or k141_49_51.
- Guanine [extracellular space] <-> Guanine [cytosol]. Guanine transport, encoded by k141_23_35.
- H2O [extracellular space] <-> H2O [cytosol]. H2O transport via diffusion, encoded by k141_30_104 or k141_78_22 or k141_89_20 (can also be spontaneous).
- H+ [extracellular space] + Potassium [extracellular space] -> H+ [cytosol] + Potassium [cytosol]. Potassium reversible transport  via proton symport, encoded by k141_28_27 or (k141_28_27 and k141_38_12).
- L-Lysine [extracellular space] <-> L-Lysine [cytosol]. LYStiDF, encoded by k141_46_60.
- H+ [extracellular space] + D-Mannose [extracellular space] -> H+ [cytosol] + D-Mannose [cytosol]. D mannose transport in via proton symport, encoded by k141_73_23.
- Sodium [extracellular space] -> Sodium [cytosol]. Sodium transport (uniport), encoded by k141_78_22 or k141_89_20.
- H+ [extracellular space] + Sodium [cytosol] -> H+ [cytosol] + Sodium [extracellular space]. Sodium proton antiporter  HNA is 11, encoded by k141_28_72 or k141_51_12 or k141_67_53 or k141_89_178.
- Ammonium [extracellular space] <-> Ammonium [cytosol]. Ammonia reversible transport, encoded by k141_23_136.
- Nitric oxide [extracellular space] <-> Nitric oxide [cytosol]. NO transport (diffusion), no gene assigned.
- Octadecenoate (n-C18:1) [extracellular space] <-> Octadecenoate (n-C18:1) [cytosol]. Octadecenoate  n C181  transport in via uniport, no gene assigned.
- Ornithine [extracellular space] <-> Ornithine [cytosol]. Ornithine transport via diffusion, encoded by k141_46_60.
- Phenylacetaldehyde [cytosol] <-> Phenylacetaldehyde [extracellular space]. Phenylacetaldehyde transport  extracellular, no gene assigned.
- Protoheme [extracellular space] <-> Protoheme [cytosol]. Heme transport, no gene assigned.
- H+ [extracellular space] + Phosphate [extracellular space] -> H+ [cytosol] + Phosphate [cytosol]. Phosphate reversible transport via symport, encoded by k141_39_100.
- H+ [extracellular space] + Spermidine [cytosol] -> H+ [cytosol] + Spermidine [extracellular space]. Spermidine transport in via proton antiport, encoded by k141_51_176.
- H+ [extracellular space] + Succinate [extracellular space] -> H+ [cytosol] + Succinate [cytosol]. Succinate transport via proton symport, encoded by k141_25_35.
- Thymine [extracellular space] <-> Thymine [cytosol]. Thymine reversible transport via facilated diffusion, encoded by k141_23_35.
- Uracil [extracellular space] <-> Uracil [cytosol]. Uracil transport via facilated diffusion, encoded by k141_23_35.
- Urea [extracellular space] <-> Urea [cytosol]. Urea transport via facilitate diffusion, encoded by k141_78_22 or k141_89_20 or k141_89_256.
- D-Xylose [extracellular space] <-> D-Xylose [cytosol]. D xylose reversible transport, encoded by k141_32_2 or k141_37_50.